180_genome (pavan-kumar-s/community_modelling): stellatic acid biosynthesis
Organism: an organism or community that the file does not name
3 reactions and 1 gene.

1. Dimethylallyl-diphosphate:isopentenyl-diphosphate (rxn01213_c0), EC 2.5.1.1
   Isopentenyldiphosphate + DMAPP <-> PPi + H+ + Geranyldiphosphate  (cytosol)
   Genes: NODE_2_161938_161138

2. Geranyl-diphosphate:isopentenyl-diphosphate geranyltrans-transferase (rxn01466_c0), EC 2.5.1.10
   Isopentenyldiphosphate + Geranyldiphosphate -> PPi + H+ + Farnesyldiphosphate  (cytosol)
   Genes: NODE_2_161938_161138

3. trans,trans-Farnesyl-diphosphate:isopentenyl-diphosphate farnesyltranstransferase (rxn01486_c0), EC 2.5.1.29
   Isopentenyldiphosphate + Farnesyldiphosphate -> PPi + H+ + Geranylgeranyl diphosphate  (cytosol)
   Genes: NODE_2_161938_161138